Cardiolipin Biosynthesis CL(a-13:0/19:0/20:0/i-21:0) (SMP0245350)

Organism: Homo sapiens
Category: Metabolite Pathway / Metabolic

Description:
Cardiolipin (CL) is an important component of the inner mitochondrial membrane where it constitutes about 20% of the total lipid composition. It is essential for the optimal function of numerous enzymes that are involved in mitochondrial energy metabolism (Wikipedia). Cardiolipin biosynthesis occurs mainly in the mitochondria, but there also exists an alternative synthesis route for CDP-diacylglycerol that takes place in the endoplasmic reticulum. This second route may supplement this pathway. All membrane-localized enzymes are coloured dark green in the image. First, dihydroxyacetone phosphate (or glycerone phosphate) from glycolysis is used by the cytosolic enzyme glycerol-3-phosphate dehydrogenase [NAD(+)] to synthesize sn-glycerol 3-phosphate. Second, the mitochondrial outer membrane enzyme glycerol-3-phosphate acyltransferase esterifies an acyl-group to the sn-1 position of sn-glycerol 3-phosphate to form 1-acyl-sn-glycerol 3-phosphate (lysophosphatidic acid or LPA). Third, the enzyme 1-acyl-sn-glycerol-3-phosphate acyltransferase converts LPA into phosphatidic acid (PA or 1,2-diacyl-sn-glycerol 3-phosphate) by esterifying an acyl-group to the sn-2 position of the glycerol backbone. PA is then transferred to the inner mitochondrial membrane to continue cardiolipin synthesis. Fourth, magnesium-dependent phosphatidate cytidylyltransferase catalyzes the conversion of PA into CDP-diacylglycerol. Fifth, CDP-diacylglycerol--glycerol-3-phosphate 3-phosphatidyltransferase synthesizes phosphatidylglycerophosphate (PGP). Sixth, phosphatidylglycerophosphatase and protein-tyrosine phosphatase dephosphorylates PGP to form phosphatidylglycerol (PG). Last, cardiolipin synthase catalyzes the synthesis of cardiolipin by transferring a phosphatidyl group from a second CDP-diacylglycerol to PG. It requires a divalent metal cation cofactor.

Proteins:
Glycerol-3-phosphate dehydrogenase [NAD(+)], cytoplasmic (GPD1, P21695); 1-Acyl-sn-glycerol-3-phosphate acyltransferase epsilon (AGPAT5, Q9NUQ2); Phosphatidate cytidylyltransferase 2 (CDS2, O95674); CDP-diacylglycerol--glycerol-3-phosphate 3-phosphatidyltransferase, mitochondrial (PGS1, Q32NB8); Phosphatidylglycerophosphatase and protein-tyrosine phosphatase 1 (PTPMT1, Q8WUK0); Cardiolipin synthase (CRLS1, Q9UJA2); Glycerol-3-phosphate acyltransferase

Genes in the diagram:
GPAM

Metabolites:
Anteisotridecanoyl-CoA; Coenzyme A; Cytidine monophosphate; Cytidine triphosphate; Dihydroxyacetone phosphate; Glycerol 3-phosphate; Hydrogen Ion; LysoPA(a-13:0/0:0); NAD; NADH; Nonadecanoyl-CoA; PG(16:0/16:0); Phosphate; Pyrophosphate; Water

Reactions among these elements:
1. Dihydroxyacetone phosphate + NADH => Glycerol 3-phosphate + NAD; catalysed by Glycerol-3-phosphate dehydrogenase [NAD(+)], cytoplasmic (GPD1)
2. Anteisotridecanoyl-CoA + Glycerol 3-phosphate => Coenzyme A + LysoPA(a-13:0/0:0); catalysed by Glycerol-3-phosphate acyltransferase (GPAM)

References:
PMID 16678169, PMID 21173190, PMID 22409430, PMID 18238778, PMID 16460752, PMID 24549054, PMID 7772607, PMID 14702039, PMID 17974005